The Consensus Genome-Scale Metabolic Model of Yeast (hongzhonglu/digital_cell_course): Lysine degradation
Organism: Saccharomyces cerevisiae S288C
15 reactions and 13 genes.

1. acetyl-CoA C-acetyltransferase, EC 2.3.1.9
   2 acetyl-CoA <-> acetoacetyl-CoA + CoA  (cytoplasm)
   Genes: ERG10
   MetaNetX MNXR95194

2. acetyl-CoA C-acetyltransferase, EC 2.3.1.9
   2 acetyl-CoA <-> acetoacetyl-CoA + CoA  (mitochondrion)
   Genes: ERG10
   MetaNetX MNXR95194

3. aldehyde dehydrogenase (acetylaldehyde, NAD), EC 1.2.1.5
   acetaldehyde + H2O + NAD -> acetate + 2 H+ + NADH  (mitochondrion)
   Genes: ALD4
   Evidence: PMID 15256563
   KEGG R00710; MetaNetX MNXR95749

4. aldehyde dehydrogenase (acetylaldehyde, NADP), EC 1.2.1.5
   acetaldehyde + H2O + NADP(+) -> acetate + 2 H+ + NADPH  (mitochondrion)
   Genes: ALD5 or ALD4
   Evidence: PMID 15256563
   KEGG R00711; MetaNetX MNXR95750

5. aldehyde dehydrogenase (indole-3-acetaldehyde, NAD), EC 1.2.1.5
   H2O + indol-3-ylacetaldehyde + NAD -> 2 H+ + indole-3-acetate + NADH  (mitochondrion)
   Genes: ALD4
   KEGG R02678; MetaNetX MNXR95744

6. aldehyde dehydrogenase (indole-3-acetaldehyde, NADP), EC 1.2.1.5
   H2O + indol-3-ylacetaldehyde + NADP(+) -> 2 H+ + indole-3-acetate + NADPH  (mitochondrion)
   Genes: ALD5 or ALD4
   Evidence: PMID 9675847
   MetaNetX MNXR95746

7. Aminobutyraldehyde dehydrogenase, EC 1.2.1.5
   4-aminobutanal + H2O + NAD -> gamma-aminobutyrate + 2 H+ + NADH  (mitochondrion)
   Genes: ALD4
   KEGG R02549; MetaNetX MNXR95191

8. saccharopine dehydrogenase (NADP, L-glutamate forming), EC 1.5.1.10
   H+ + L-allysine + L-glutamate + NADPH -> H2O + L-saccharopine + NADP(+)  (cytoplasm)
   Genes: LYS9
   Evidence: PMID 3123231
   KEGG R02315; MetaNetX MNXR104236

9. saccharopine dehydrogenase (NAD, L-lysine forming), EC 1.5.1.7
   H2O + L-saccharopine + NAD -> 2-oxoglutarate + H+ + L-lysine + NADH  (cytoplasm)
   Genes: LYS1
   Evidence: PMID 3928261
   KEGG R00715; MetaNetX MNXR104237

10. aldehyde dehydrogenase (acetaldehyde, NADP), EC 1.2.1.4
   acetaldehyde + H2O + NADP(+) -> acetate + 2 H+ + NADPH  (cytoplasm)
   Genes: ALD6
   Evidence: PMID 15256563
   KEGG R00711; MetaNetX MNXR95750

11. aldehyde dehydrogenase (indole-3-acetaldehyde, NADP), EC 1.2.1.4
   H2O + indol-3-ylacetaldehyde + NADP(+) -> 2 H+ + indole-3-acetate + NADPH  (cytoplasm)
   Genes: ALD6
   MetaNetX MNXR95746

12. succinate-semialdehyde dehydrogenase (NADP), EC 1.2.1.16
   H2O + NADP(+) + succinic semialdehyde -> 2 H+ + NADPH + succinate  (cytoplasm)
   Genes: UGA2
   Evidence: PMID 11031268
   KEGG R00714; MetaNetX MNXR104541

13. glycine-cleavage complex (lipoamide), EC 1.2.4.2, 1.4.4.2, 1.8.1.4, 2.1.2.10, 2.3.1.61
   dihydrolipoamide + NAD -> H+ + lipoamide + NADH  (mitochondrion)
   Genes: (GCV3 and GCV1 and LPD1 and GCV2) or (KGD2 and LPD1 and KGD1)
   KEGG R01698; MetaNetX MNXR100066

14. oxoglutarate dehydrogenase (lipoamide), EC 1.2.4.2, 1.8.1.4, 2.3.1.61
   2-oxoglutarate + H+ + lipoamide -> CO2 + S(8)-succinyldihydrolipoamide  (mitochondrion)
   Genes: KGD2 and LPD1 and KGD1
   Evidence: PMID 10224250
   MetaNetX MNXR95657

15. oxoglutarate dehydrogenase (dihydrolipoamide S-succinyltransferase), EC 1.2.4.2, 1.8.1.4, 2.3.1.61
   CoA + S(8)-succinyldihydrolipoamide -> dihydrolipoamide + succinyl-CoA  (mitochondrion)
   Genes: KGD2 and LPD1 and KGD1
   Evidence: PMID 2178788
   MetaNetX MNXR95656

Genes: ERG10, ALD6, ALD4, ALD5, GCV3, GCV1, LPD1, GCV2, KGD2, KGD1, LYS1, LYS9, UGA2